A KEGG organism pathway
Organism: Exaiptasia diaphana (Aiptasia) (Eukaryotes > Animals > other Eumetazoa > Cnidarians)
Genes are placed on KEGG's reference pathway by orthology. The organism may not use every step.
Only part of this genome's gene assignments is listed here.

Reaction sequence 1
1. ADP => dADP. dADP + Thioredoxin disulfide + H2O <=> Thioredoxin + ADP (R02017, EC 1.17.4.1). Catalysed by ribonucleoside-diphosphate reductase subunit M1: 110232445; ribonucleoside-diphosphate reductase subunit M2: 110232934, 110240360, 110247198.
2. dADP <=> dATP. ATP + dADP <=> ADP + dATP (R01137, EC 2.7.4.6). Catalysed by nucleoside-diphosphate kinase: 110233586, 110239670, 110240521; adenylate/nucleoside-diphosphate kinase: 110235892.
3. New starting compound: GDP => dGDP. dGDP + Thioredoxin disulfide + H2O <=> GDP + Thioredoxin (R02019, EC 1.17.4.1). Catalysed by ribonucleoside-diphosphate reductase subunit M1: 110232445; ribonucleoside-diphosphate reductase subunit M2: 110232934, 110240360, 110247198.
4. dGDP <=> dGTP. ATP + dGDP <=> ADP + dGTP (R01857, EC 2.7.4.6). Catalysed by nucleoside-diphosphate kinase: 110233586, 110239670, 110240521; adenylate/nucleoside-diphosphate kinase: 110235892.
5. New starting compound: CDP => dCDP. dCDP + Thioredoxin disulfide + H2O <=> Thioredoxin + CDP (R02024, EC 1.17.4.1). Catalysed by ribonucleoside-diphosphate reductase subunit M1: 110232445; ribonucleoside-diphosphate reductase subunit M2: 110232934, 110240360, 110247198.
6. dCDP <=> dCTP. ATP + dCDP <=> ADP + dCTP (R02326, EC 2.7.4.6). Catalysed by nucleoside-diphosphate kinase: 110233586, 110239670, 110240521; adenylate/nucleoside-diphosphate kinase: 110235892.
7. New starting compound: UDP <=> dUDP. dUDP + Thioredoxin disulfide + H2O <=> Thioredoxin + UDP (R02018, EC 1.17.4.1). Catalysed by ribonucleoside-diphosphate reductase subunit M1: 110232445; ribonucleoside-diphosphate reductase subunit M2: 110232934, 110240360, 110247198.
8. dUDP <=> dUTP. ATP + dUDP <=> ADP + dUTP (R02331, EC 2.7.4.6). Catalysed by nucleoside-diphosphate kinase: 110233586, 110239670, 110240521; adenylate/nucleoside-diphosphate kinase: 110235892.

Reaction sequence 2
1. AMP => IMP. AMP + H2O <=> IMP + Ammonia (R00181, EC 3.5.4.6). Catalysed by AMP deaminase: 110242796.
2. IMP => Inosine. IMP + H2O <=> Inosine + Orthophosphate (R01126, EC 3.1.3.5). Catalysed by 5'-nucleotidase: 110236515, 110251274, 110252914; 5'-nucleotidase: 110242411.
3. From the substrate of step 1: AMP => Adenosine. AMP + H2O <=> Adenosine + Orthophosphate (R00183, EC 3.1.3.5). Catalysed by 5'-nucleotidase: 110236515, 110251274, 110252914; 5'-nucleotidase: 110242411.
4. Adenosine => Inosine. Adenosine + H2O <=> Inosine + Ammonia (R01560, EC 3.5.4.4). Catalysed by adenosine deaminase: 110242239; purine-nucleoside/S-methyl-5'-thioadenosine phosphorylase / adenosine deaminase: 110252392.
5. Inosine <=> Hypoxanthine. Inosine + Orthophosphate <=> Hypoxanthine + alpha-D-Ribose 1-phosphate (R01863, EC 2.4.2.1). Catalysed by purine-nucleoside phosphorylase: 110253036; purine-nucleoside/S-methyl-5'-thioadenosine phosphorylase / adenosine deaminase: 110252392.
6. Hypoxanthine => Xanthine. Hypoxanthine + NAD+ + H2O <=> Xanthine + NADH + H+ (R01768, EC 1.17.1.4). Catalysed by xanthine dehydrogenase/oxidase: 110233962, 110236355, 110236358, 110242287. Alternatively: Hypoxanthine + Oxygen + H2O <=> Xanthine + Hydrogen peroxide (R01769, EC 1.17.3.2). Catalysed by xanthine dehydrogenase/oxidase: 110233962, 110236355, 110236358, 110242287.
7. Xanthine => Urate. Xanthine + NAD+ + H2O <=> Urate + NADH + H+ (R02103, EC 1.17.1.4). Catalysed by xanthine dehydrogenase/oxidase: 110233962, 110236355, 110236358, 110242287. Alternatively: Xanthine + H2O + Oxygen <=> Urate + Hydrogen peroxide (R02107, EC 1.17.3.2). Catalysed by xanthine dehydrogenase/oxidase: 110233962, 110236355, 110236358, 110242287.

Reaction sequence 3
1. IMP => N6-(1,2-Dicarboxyethyl)-AMP. GTP + IMP + L-Aspartate <=> GDP + Orthophosphate + N6-(1,2-Dicarboxyethyl)-AMP (R01135, EC 6.3.4.4). Catalysed by adenylosuccinate synthase: 110236648, 110247395.
2. N6-(1,2-Dicarboxyethyl)-AMP => AMP. N6-(1,2-Dicarboxyethyl)-AMP <=> Fumarate + AMP (R01083, EC 4.3.2.2). Catalysed by adenylosuccinate lyase: 110239291.
3. AMP <=> ADP. ATP + AMP <=> 2 ADP (R00127, EC 2.7.4.3). Catalysed by adenylate kinase: 110231932, 110233957, 110252497, 110254273; adenylate kinase: 110244548; adenylate/nucleoside-diphosphate kinase: 110235892. Alternatively: Nucleoside triphosphate + AMP <=> NDP + ADP (R00333, EC 2.7.4.10). Catalysed by nucleoside-triphosphate--adenylate kinase: 110253214, 110254991.
4. ADP <=> ATP. ATP + NDP <=> ADP + Nucleoside triphosphate (R00331, EC 2.7.4.6). Catalysed by nucleoside-diphosphate kinase: 110233586, 110239670, 110240521; adenylate/nucleoside-diphosphate kinase: 110235892.

Reaction sequence 4
1. UMP <=> UDP. ATP + UMP <=> ADP + UDP (R00158, EC 2.7.4.14). Catalysed by UMP-CMP kinase: 110238444.
2. UDP <=> UTP. ATP + UDP <=> ADP + UTP (R00156, EC 2.7.4.6). Catalysed by nucleoside-diphosphate kinase: 110233586, 110239670, 110240521; adenylate/nucleoside-diphosphate kinase: 110235892.
3. UTP => CTP. ATP + UTP + Ammonia <=> ADP + Orthophosphate + CTP (R00571, EC 6.3.4.2). Catalysed by CTP synthase: 110234639. Alternatively: ATP + UTP + L-Glutamine + H2O <=> ADP + Orthophosphate + CTP + L-Glutamate (R00573, EC 6.3.4.2). Catalysed by CTP synthase: 110234639.
4. CTP <=> CDP. ATP + CDP <=> ADP + CTP (R00570, EC 2.7.4.6). Catalysed by nucleoside-diphosphate kinase: 110233586, 110239670, 110240521; adenylate/nucleoside-diphosphate kinase: 110235892.

Reaction sequence 5
1. GMP => Guanosine. GMP + H2O <=> Guanosine + Orthophosphate (R01227, EC 3.1.3.5). Catalysed by 5'-nucleotidase: 110236515, 110251274, 110252914; 5'-nucleotidase: 110242411.
2. Guanosine <=> Guanine. Guanosine + Orthophosphate <=> Guanine + alpha-D-Ribose 1-phosphate (R02147, EC 2.4.2.1). Catalysed by purine-nucleoside phosphorylase: 110253036; purine-nucleoside/S-methyl-5'-thioadenosine phosphorylase / adenosine deaminase: 110252392.
3. Guanine => Xanthine. Guanine + H2O <=> Xanthine + Ammonia (R01676, EC 3.5.4.3). Catalysed by guanine deaminase: 110245139.
4. Xanthine => Urate. Reaction R02103 (110233962, 110236355, 110236358, 110242287), as in step 7 of reaction sequence 2. Alternatively: Reaction R02107 (110233962, 110236355, 110236358, 110242287), as in step 7 of reaction sequence 2.

Reaction sequence 6 (genes listed for only part of it)
1. UDP <=> dUDP. Reaction R02018 (110232445, 110232934, 110240360, 110247198), as in step 7 of reaction sequence 1.
2. dUDP <=> dUTP. Reaction R02331 (110233586, 110239670, 110240521, 110235892), as in step 8 of reaction sequence 1.
3. dUTP => dUMP. dUTP + H2O <=> dUMP + Diphosphate (R02100, EC 3.6.1.23). Catalysed by dUTP diphosphatase: 110239188.
4. dUMP => dTMP. Reaction R02101 or R06613.
5. dTMP => dTDP. ATP + dTMP <=> ADP + dTDP (R02094, EC 2.7.4.9). Catalysed by dTMP kinase: 110235409, 110237951.
6. dTDP <=> dTTP. ATP + dTDP <=> ADP + dTTP (R02093, EC 2.7.4.6). Catalysed by nucleoside-diphosphate kinase: 110233586, 110239670, 110240521; adenylate/nucleoside-diphosphate kinase: 110235892.

Reaction sequence 7 (genes listed for only part of it)
1. IMP => Xanthosine 5'-phosphate. IMP + NAD+ + H2O <=> Xanthosine 5'-phosphate + NADH + H+ (R01130, EC 1.1.1.205). Catalysed by IMP dehydrogenase: 110247882, 110253999.
2. Xanthosine 5'-phosphate => GMP. ATP + Xanthosine 5'-phosphate + Ammonia <=> AMP + Diphosphate + GMP (R01230, EC 6.3.5.2). Catalysed by GMP synthase (glutamine-hydrolysing): 110239541. Alternatively: ATP + Xanthosine 5'-phosphate + L-Glutamine + H2O <=> AMP + Diphosphate + GMP + L-Glutamate (R01231, EC 6.3.5.2). Catalysed by GMP synthase (glutamine-hydrolysing): 110239541.
3. GMP <=> GDP. Reaction R00332.
4. GDP <=> GTP. ATP + GDP <=> ADP + GTP (R00330, EC 2.7.4.6). Catalysed by nucleoside-diphosphate kinase: 110233586, 110239670, 110240521; adenylate/nucleoside-diphosphate kinase: 110235892.

Further reactions
ADP => AMP. ADP + H2O <=> AMP + Orthophosphate (R00122, EC 3.6.1.5). Catalysed by apyrase: 110242461, 110243230.
Adenine <=> AMP. AMP + Diphosphate <=> Adenine + 5-Phospho-alpha-D-ribose 1-diphosphate (R00190, EC 2.4.2.7). Catalysed by adenine phosphoribosyltransferase: 110236597.
Hypoxanthine => IMP. IMP + Diphosphate <=> Hypoxanthine + 5-Phospho-alpha-D-ribose 1-diphosphate (R01132, EC 2.4.2.8). Catalysed by hypoxanthine phosphoribosyltransferase: 110244216.
GDP => GMP. GDP + H2O <=> GMP + Orthophosphate (R00328, EC 3.6.1.5, 3.6.1.6). Catalysed by apyrase: 110242461, 110243230; ectonucleoside triphosphate diphosphohydrolase 5/6: 110231528; soluble calcium-activated nucleotidase 1: 110238136; ectonucleoside triphosphate diphosphohydrolase 4: 110232499, 110241172.
GMP => IMP. IMP + Ammonia + NADP+ <=> GMP + NADPH + H+ (R01134, EC 1.7.1.7). Catalysed by GMP reductase: 110248779.
dGMP => Deoxyguanosine. dGMP + H2O <=> Deoxyguanosine + Orthophosphate (R01968, EC 3.1.3.5, 3.1.3.89). Catalysed by 5'-nucleotidase: 110236515, 110251274, 110252914; 5'-deoxynucleotidase: 110245775; 5'-nucleotidase: 110242411.
Deoxyguanosine <=> Guanine. Deoxyguanosine + Orthophosphate <=> Guanine + 2-Deoxy-D-ribose 1-phosphate (R01969, EC 2.4.2.1). Catalysed by purine-nucleoside phosphorylase: 110253036.
Guanine => GMP. GMP + Diphosphate <=> Guanine + 5-Phospho-alpha-D-ribose 1-diphosphate (R01229, EC 2.4.2.8). Catalysed by hypoxanthine phosphoribosyltransferase: 110244216.
CDP => CMP. CDP + H2O <=> CMP + Orthophosphate (R00514, EC 3.6.1.5). Catalysed by apyrase: 110242461, 110243230.
UMP => Uridine. UMP + H2O <=> Uridine + Orthophosphate (R00963, EC 3.1.3.5). Catalysed by 5'-nucleotidase: 110236515, 110251274, 110252914; 5'-nucleotidase: 110242411.
Uridine => UMP. ATP + Uridine <=> ADP + UMP (R00964, EC 2.7.1.48). Catalysed by uridine kinase: 110244765, 110252298.
Uridine => UMP. GTP + Uridine <=> GDP + UMP (R00968, EC 2.7.1.48). Catalysed by uridine kinase: 110244765, 110252298.
Uridine <=> Uracil. Uridine + Orthophosphate <=> Uracil + alpha-D-Ribose 1-phosphate (R01876, EC 2.4.2.3). Catalysed by uridine phosphorylase: 110232402.
CMP => Cytidine. CMP + H2O <=> Cytidine + Orthophosphate (R00511, EC 3.1.3.5, 3.1.3.91). Catalysed by 5'-nucleotidase: 110236515, 110251274, 110252914; 5'-nucleotidase: 110242411; 7-methylguanosine nucleotidase: 110248278.
Cytidine => CMP. ATP + Cytidine <=> ADP + CMP (R00513, EC 2.7.1.48). Catalysed by uridine kinase: 110244765, 110252298.
CMP <=> CDP. ATP + CMP <=> ADP + CDP (R00512, EC 2.7.4.14). Catalysed by UMP-CMP kinase: 110238444.
Cytidine => CMP. GTP + Cytidine <=> GDP + CMP (R00517, EC 2.7.1.48). Catalysed by uridine kinase: 110244765, 110252298.
Cytidine => Uridine. Cytidine + H2O <=> Uridine + Ammonia (R01878, EC 3.5.4.5). Catalysed by cytidine deaminase: 110232566, 110232594.
dCTP => dCMP. dCTP + H2O <=> dCMP + Diphosphate (R01668, EC 3.6.1.12). Catalysed by dCTP diphosphatase: 110250962.
dCMP => dUMP. dCMP + H2O <=> dUMP + Ammonia (R01663, EC 3.5.4.12). Catalysed by dCMP deaminase: 110244374.
dUMP => dUDP. ATP + dUMP <=> ADP + dUDP (R02098, EC 2.7.4.9). Catalysed by dTMP kinase: 110235409, 110237951.
dUMP => Deoxyuridine. dUMP + H2O <=> Deoxyuridine + Orthophosphate (R02102, EC 3.1.3.5, 3.1.3.89). Catalysed by 5'-nucleotidase: 110236515, 110251274, 110252914; 5'-deoxynucleotidase: 110245775; 5'-nucleotidase: 110242411.
Deoxyuridine => dUMP. ATP + Deoxyuridine <=> ADP + dUMP (R02099, EC 2.7.1.21). Catalysed by thymidine kinase: 110244608, 110244620, 110250911.
dCMP => Deoxycytidine. dCMP + H2O <=> Deoxycytidine + Orthophosphate (R01664, EC 3.1.3.5, 3.1.3.89). Catalysed by 5'-nucleotidase: 110236515, 110251274, 110252914; 5'-deoxynucleotidase: 110245775; 5'-nucleotidase: 110242411.
dCMP <=> dCDP. ATP + dCMP <=> ADP + dCDP (R01665, EC 2.7.4.14). Catalysed by UMP-CMP kinase: 110238444.
Deoxycytidine => Deoxyuridine. Deoxycytidine + H2O <=> Deoxyuridine + Ammonia (R02485, EC 3.5.4.5). Catalysed by cytidine deaminase: 110232566, 110232594.
dTMP => Thymidine. dTMP + H2O <=> Thymidine + Orthophosphate (R01569, EC 3.1.3.5, 3.1.3.89). Catalysed by 5'-nucleotidase: 110236515, 110251274, 110252914; 5'-deoxynucleotidase: 110245775; 5'-nucleotidase: 110242411.
Thymidine => dTMP. ATP + Thymidine <=> ADP + dTMP (R01567, EC 2.7.1.21). Catalysed by thymidine kinase: 110244608, 110244620, 110250911.
Thymidine <=> Thymine. Thymidine + Orthophosphate <=> Thymine + 2-Deoxy-D-ribose 1-phosphate (R01570, EC 2.4.2.4). Catalysed by thymidine phosphorylase: 110242801.
dTDP => dTMP. dTDP + H2O <=> dTMP + Orthophosphate (R02092, EC 3.6.1.5). Catalysed by apyrase: 110242461, 110243230.
dTTP => dTDP. dTTP + H2O <=> dTDP + Orthophosphate (R02095, EC 3.6.1.5). Catalysed by apyrase: 110242461, 110243230.
dTTP => dTMP. dTTP + H2O <=> dTMP + Diphosphate (R11323, EC 3.6.1.9). Catalysed by ectonucleotide pyrophosphatase/phosphodiesterase family member 1/3: 110232586.
Adenosine <=> AMP. ATP + Adenosine <=> ADP + AMP (R00185, EC 2.7.1.20). Catalysed by adenosine kinase: 110232006.
Adenosine <=> Adenine. Adenosine + Orthophosphate <=> Adenine + alpha-D-Ribose 1-phosphate (R01561, EC 2.4.2.1). Catalysed by purine-nucleoside phosphorylase: 110253036; purine-nucleoside/S-methyl-5'-thioadenosine phosphorylase / adenosine deaminase: 110252392.
Xanthine => Xanthosine 5'-phosphate. Xanthosine 5'-phosphate + Diphosphate <=> Xanthine + 5-Phospho-alpha-D-ribose 1-diphosphate (R02142, EC 2.4.2.8). Catalysed by hypoxanthine phosphoribosyltransferase: 110244216.
Xanthosine 5'-phosphate => Xanthosine. Xanthosine 5'-phosphate + H2O <=> Xanthosine + Orthophosphate (R02719, EC 3.1.3.5). Catalysed by 5'-nucleotidase: 110236515, 110251274, 110252914; 5'-nucleotidase: 110242411.
Xanthosine <=> Xanthine. Xanthosine + Orthophosphate <=> Xanthine + alpha-D-Ribose 1-phosphate (R02297, EC 2.4.2.1). Catalysed by purine-nucleoside phosphorylase: 110253036.
ATP => ADP. ATP + H2O <=> ADP + Orthophosphate (R00086, EC 3.6.1.15, 3.6.1.5). Catalysed by apyrase: 110242461, 110243230; nucleoside-triphosphatase: 110241010.
ATP => AMP. ATP + H2O <=> AMP + Diphosphate (R00087, EC 3.6.1.9). Catalysed by ectonucleotide pyrophosphatase/phosphodiesterase family member 1/3: 110232586.
GTP => GDP. GTP + H2O <=> GDP + Orthophosphate (R00335, EC 3.6.1.5). Catalysed by apyrase: 110242461, 110243230.
GTP => GMP. GTP + H2O <=> GMP + Diphosphate (R00426, EC 3.6.1.9). Catalysed by ectonucleotide pyrophosphatase/phosphodiesterase family member 1/3: 110232586.
UTP => UDP. UTP + H2O <=> UDP + Orthophosphate (R00159, EC 3.6.1.5). Catalysed by apyrase: 110242461, 110243230.
UTP => UMP. UTP + H2O <=> UMP + Diphosphate (R00662, EC 3.6.1.9). Catalysed by ectonucleotide pyrophosphatase/phosphodiesterase family member 1/3: 110232586.
CTP => CMP. CTP + H2O <=> CMP + Diphosphate (R00515, EC 3.6.1.9). Catalysed by ectonucleotide pyrophosphatase/phosphodiesterase family member 1/3: 110232586.
CTP => CDP. CTP + H2O <=> CDP + Orthophosphate (R00569, EC 3.6.1.5). Catalysed by apyrase: 110242461, 110243230.
XTP => Xanthosine 5'-phosphate. XTP + H2O <=> Xanthosine 5'-phosphate + Diphosphate (R02720, EC 3.6.1.66). Catalysed by XTP/dITP diphosphohydrolase: 110251367.
dIDP <=> dITP. ATP + dIDP <=> ADP + dITP (R03530, EC 2.7.4.6). Catalysed by nucleoside-diphosphate kinase: 110233586, 110239670, 110240521; adenylate/nucleoside-diphosphate kinase: 110235892.
dITP => 2'-Deoxyinosine 5'-phosphate. dITP + H2O <=> 2'-Deoxyinosine 5'-phosphate + Diphosphate (R03531, EC 3.6.1.66). Catalysed by XTP/dITP diphosphohydrolase: 110251367.
2'-Deoxyinosine 5'-phosphate => Deoxyinosine. 2'-Deoxyinosine 5'-phosphate + H2O <=> Deoxyinosine + Orthophosphate (R12958, EC 3.1.3.5, 3.1.3.89). Catalysed by 5'-nucleotidase: 110236515, 110251274, 110252914; 5'-deoxynucleotidase: 110245775; 5'-nucleotidase: 110242411.
Deoxyinosine <=> Hypoxanthine. Deoxyinosine + Orthophosphate <=> Hypoxanthine + 2-Deoxy-D-ribose 1-phosphate (R02748, EC 2.4.2.1). Catalysed by purine-nucleoside phosphorylase: 110253036.
dIDP => 2'-Deoxyinosine 5'-phosphate. dIDP + H2O <=> 2'-Deoxyinosine 5'-phosphate + Orthophosphate (R10235, EC 3.6.1.64). Catalysed by U8 snoRNA-decapping enzyme: 110242528.
ITP => IDP. ITP + H2O <=> IDP + Orthophosphate (R00719, EC 3.6.1.5). Catalysed by apyrase: 110242461, 110243230.
IDP <=> ITP. ATP + IDP <=> ADP + ITP (R00722, EC 2.7.4.6). Catalysed by nucleoside-diphosphate kinase: 110233586, 110239670, 110240521; adenylate/nucleoside-diphosphate kinase: 110235892.
IDP => IMP. IDP + H2O <=> IMP + Orthophosphate (R00961, EC 3.6.1.5, 3.6.1.6, 3.6.1.64). Catalysed by apyrase: 110242461, 110243230; ectonucleoside triphosphate diphosphohydrolase 5/6: 110231528; soluble calcium-activated nucleotidase 1: 110238136; ectonucleoside triphosphate diphosphohydrolase 4: 110232499, 110241172; U8 snoRNA-decapping enzyme: 110242528.
dAMP <=> dADP. ATP + dAMP <=> ADP + dADP (R01547, EC 2.7.4.3). Catalysed by adenylate kinase: 110231932, 110233957, 110252497, 110254273; adenylate kinase: 110244548; adenylate/nucleoside-diphosphate kinase: 110235892.
dAMP => Deoxyadenosine. dAMP + H2O <=> Deoxyadenosine + Orthophosphate (R02088, EC 3.1.3.5, 3.1.3.89). Catalysed by 5'-nucleotidase: 110236515, 110251274, 110252914; 5'-deoxynucleotidase: 110245775; 5'-nucleotidase: 110242411.
Deoxyadenosine => Deoxyinosine. Deoxyadenosine + H2O <=> Deoxyinosine + Ammonia (R02556, EC 3.5.4.4). Catalysed by adenosine deaminase: 110242239.
Deoxyadenosine <=> Adenine. Deoxyadenosine + Orthophosphate <=> Adenine + 2-Deoxy-D-ribose 1-phosphate (R02557, EC 2.4.2.1). Catalysed by purine-nucleoside phosphorylase: 110253036.

The pathway described above: Nucleotide metabolism - Exaiptasia diaphana (Aiptasia)
KEGG pathway epa01232
Class: Pathway map

Modules complete in this genome
Adenine ribonucleotide biosynthesis, IMP => ADP,ATP (M00049)
Pyrimidine ribonucleotide biosynthesis, UMP => UDP/UTP,CDP/CTP (M00052)
Deoxyribonucleotide biosynthesis, ADP/GDP/CDP/UDP => dATP/dGTP/dCTP/dUTP (M00053)
Guanine ribonucleotide degradation, GMP => Urate (M00959)
Adenine ribonucleotide degradation, AMP => Urate (M00958)
